# Cardiolipin Biosynthesis CL(14:0/i-15:0/i-15:0/18:2(9Z,11Z)) (SMP0277843)

Organism: Mus musculus
Category: Metabolite Pathway / Metabolic

## Summary
Cardiolipin (CL) is an important component of the inner mitochondrial membrane where it constitutes about 20% of the total lipid composition. It is essential for the optimal function of numerous enzymes that are involved in mitochondrial energy metabolism (Wikipedia). Cardiolipin biosynthesis occurs mainly in the mitochondria, but there also exists an alternative synthesis route for CDP-diacylglycerol that takes place in the endoplasmic reticulum. This second route may supplement this pathway. All membrane-localized enzymes are coloured dark green in the image. First, dihydroxyacetone phosphate (or glycerone phosphate) from glycolysis is used by the cytosolic enzyme glycerol-3-phosphate dehydrogenase [NAD(+)] to synthesize sn-glycerol 3-phosphate. Second, the mitochondrial outer membrane enzyme glycerol-3-phosphate acyltransferase esterifies an acyl-group to the sn-1 position of sn-glycerol 3-phosphate to form 1-acyl-sn-glycerol 3-phosphate (lysophosphatidic acid or LPA). Third, the enzyme 1-acyl-sn-glycerol-3-phosphate acyltransferase converts LPA into phosphatidic acid (PA or 1,2-diacyl-sn-glycerol 3-phosphate) by esterifying an acyl-group to the sn-2 position of the glycerol backbone. PA is then transferred to the inner mitochondrial membrane to continue cardiolipin synthesis. Fourth, magnesium-dependent phosphatidate cytidylyltransferase catalyzes the conversion of PA into CDP-diacylglycerol. Fifth, CDP-diacylglycerol--glycerol-3-phosphate 3-phosphatidyltransferase synthesizes phosphatidylglycerophosphate (PGP). Sixth, phosphatidylglycerophosphatase and protein-tyrosine phosphatase dephosphorylates PGP to form phosphatidylglycerol (PG). Last, cardiolipin synthase catalyzes the synthesis of cardiolipin by transferring a phosphatidyl group from a second CDP-diacylglycerol to PG. It requires a divalent metal cation cofactor.

## References
PMID 3027100, PMID 3755721, PMID 3015943, PMID 1721057, PMID 16682971, PMID 16141072